One subsystem of Pseudomonas_mandelii (AuReMe/HoloInteract), a genome-scale metabolic model of Pseudomonas mandelii: 4 reactions and 7 genes.

- 2 acetyl-CoA ⇌ acetoacetyl-CoA + coenzyme A in the cytosol. acetyl-CoA C-acyltransferase FadA, encoded by (K3369_RS14760) or (K3369_RS21455) or (K3369_RS22225) or (K3369_RS18870) or (K3369_RS04235) or (K3369_RS15580).
- (S)-3-hydroxybutanoyl-CoA + NAD+ ⇌ acetoacetyl-CoA + NADH + H+ in the cytosol. 3-hydroxyacyl-CoA dehydrogenase, encoded by K3369_RS21460.
- butanoyl-CoA + acetyl-CoA ⇌ 3-oxohexanoyl-CoA + coenzyme A in the cytosol. acetyl-CoA C-acyltransferase FadA, encoded by (K3369_RS14760) or (K3369_RS21455) or (K3369_RS22225) or (K3369_RS18870) or (K3369_RS04235) or (K3369_RS15580).
- (S)-3-hydroxyhexanoyl-CoA + NAD+ ⇌ 3-oxohexanoyl-CoA + NADH + H+ in the cytosol. 3-hydroxyacyl-CoA dehydrogenase, encoded by K3369_RS21460.

Genes: K3369_RS14760, K3369_RS21455, K3369_RS22225, K3369_RS18870, K3369_RS04235, K3369_RS15580, K3369_RS21460

Subsystem: pyruvate fermentation to hexanol (engineered)